One subsystem of AGORA2 Campylobacter coli 1891, a genome-scale metabolic model of Campylobacter coli 1891, version 2.01: 10 reactions and 11 genes.

1. N-Acetylneuraminate 9-Phosphate Pyruvate-Lyase (Pyruvate-Phosphorylating), EC 2.5.1.57
   N-acetyl-D-mannosamine 6-phosphate(2-) + H2O + Phosphoenolpyruvate => N-Acetylneuraminate 9-phosphate + phosphate  (cytosol)
   Genes: metK
   MetaNetX MNXR95288

2. UDPglucosamine 4-epimerase
   UDP-glucosamine <=> UDP-galactosamine  (cytosol)
   Genes: CCO54_RS02570 or CCO54_RS01690 or WP_002777216.1

3. Glutamine-Fructose-6-Phosphate Transaminase, EC 2.6.1.16
   D-Fructose 6-phosphate + L-glutamine => D-Glucosamine 6-phosphate + L-glutamate  (cytosol)
   Genes: 887294.3.876.peg
   MetaNetX MNXR100107

4. UDP-N-Acetylglucosamine Diphosphorylase, EC 2.7.7.23
   N-Acetyl-D-glucosamine 1-phosphate + H+ + UTP => Diphosphate + UDP-N-acetyl-alpha-D-glucosamine(2-)  (cytosol)
   Genes: 887294.3.1099_5_4.peg
   MetaNetX MNXR105033

5. UDP-N-acetylglucosamine 2-epimerase, EC 5.1.3.14
   UDP-N-acetyl-alpha-D-glucosamine(2-) <=> UDP-N-acetyl-D-mannosamine  (cytosol)
   Genes: CCO54_RS01240 or WP_002795911.1
   MetaNetX MNXR55976

6. UDP-N-acetyl-D-glucosamine 2-epimerase (Hydrolysis), EC 3.2.1.183, 5.1.3.14, 5.1.3.7
   H2O + UDP-N-acetyl-alpha-D-glucosamine(2-) <=> N-acetyl-D-mannosamine + H+ + UDP  (cytosol)
   Genes: WP_002795911.1 or CCO54_RS01240
   KEGG R00414; MetaNetX MNXR105025

7. N-acetylneuraminate synthase, EC 2.5.1.56, 4.1.3.19
   N-acetyl-D-mannosamine + H2O + Phosphoenolpyruvate => N-acetylneuraminate + phosphate  (cytosol)
   Genes: WP_002805710.1 or metK
   MetaNetX MNXR26433

8. UDP-N-Acetylglucosamine 4-Epimerase, EC 5.1.3.7
   UDP-N-acetyl-alpha-D-glucosamine(2-) <=> UDP-N-acetyl-D-galactosamine(2-)  (cytosol)
   Genes: CCO54_RS02570 or CCO54_RS01690 or WP_002777216.1
   MetaNetX MNXR55978

9. UDP-N-acetylglucosamine acyltransferase, EC 2.3.1.129
   (R)-3-Hydroxytetradecanoyl-[acyl-carrier protein] + UDP-N-acetyl-alpha-D-glucosamine(2-) <=> acyl carrier protein + UDP-3-O-(3-hydroxytetradecanoyl)-N-acetylglucosamine  (cytosol)
   Genes: CCO54_RS05260 or lpxA
   MetaNetX MNXR38095

10. UDP-N-acetylglucosamine 1-carboxyvinyltransferase (EC 2.5.1.7)
   Phosphoenolpyruvate + UDP-N-acetyl-alpha-D-glucosamine(2-) <=> phosphate + UDP-N-acetyl-3-O-(1-carboxyvinyl)-D-glucosamine  (cytosol)
   MetaNetX MNXR55980

Genes: metK, WP_002805710.1, CCO54_RS02570, CCO54_RS01690, WP_002777216.1, 887294.3.876.peg, CCO54_RS01240, WP_002795911.1, CCO54_RS05260, lpxA, 887294.3.1099_5_4.peg

Subsystem: Aminosugar metabolism